One subsystem of B_fragilis_NCTC9343 (cumbof/muODE), a genome-scale metabolic model of an organism or community that the file does not name: 6 reactions and 2 genes.

reaction | equation | compartment | EC | gene rule | PMID
D-mannose-6-phosphate aldose-ketose-isomerase | D-mannose-6-phosphate ⇌ D-fructose-6-phosphate | cytosol | 5.3.1.8 | - | -
Cellobiose 2-epimerase | CELB ⇌ D-Glucosyl-D-mannose | cytosol | 5.1.3.11 | NC_003228_3_739 | -
Cellobiose 2-epimerase | alpha-Cellobiose ⇌ D-Glucosyl-D-mannose | cytosol | 5.1.3.11 | NC_003228_3_739 | -
Cellobiose 2-epimerase | beta-Cellobiose ⇌ D-Glucosyl-D-mannose | cytosol | 5.1.3.11 | NC_003228_3_739 | -
D-Mannose 6-phosphate 1,6-phosphomutase | D-mannose-6-phosphate ⇌ D-Mannose1-phosphate | cytosol | 5.4.2.8 | NC_003228_3_1327 | -
D-mannose-6-phosphate aldose-ketose-isomerase | D-mannose-6-phosphate ⇌ 6-O-phosphonato-beta-D-fructofuranose | cytosol | 5.3.1.8 | - | -

Subsystem: beta-(1,4)-mannan degradation